One subsystem of Lachnoclostridium_1 (cgj-tang/MAMBO_MCMC_run), a genome-scale metabolic model of an organism or community that the file does not name: 5 reactions and 9 genes.
The model file names no subsystems; reactions are grouped by the subsystem or pathway that their identifiers have in BiGG, VMH, KEGG or MetaCyc, so a group may be only a fragment of its pathway.

1. Glycerone-phosphate phospho-lyase, EC 4.2.3.3
   Glycerone-phosphate -> Phosphate + H+ + 2-Oxopropanal  (cytosol_0)
   Genes: (kb|g.1050.peg.2524) or (kb|g.1050.peg.1208)

2. (S)-2-Methyl-3-oxopropanoyl-CoA carboxy-lyase, EC 4.1.1.41, 4.1.1.94, 7.2.4.3
   H+ + D-methylmalonyl-CoA -> CO2 + Propionyl-CoA  (cytosol_0)
   Genes: kb|g.1050.peg.1465

3. acetyl-CoA:phosphate acetyltransferase, EC 2.3.1.-, 2.3.1.222, 2.3.1.8
   Phosphate + H+ + Propionyl-CoA <-> CoA + Propionyl phosphate  (cytosol_0)
   Genes: kb|g.1050.peg.321

4. ATP:acetate phosphotransferase, EC 2.7.2.1, 2.7.2.15
   ATP + H+ + Propionate <-> ADP + Propionyl phosphate  (cytosol_0)
   Genes: kb|g.1050.peg.441

5. Acetyl-CoA:formate C-acetyltransferase, EC 2.3.1.-, 2.3.1.54
   CoA + 2-Oxobutyrate <-> Formate + Propionyl-CoA  (cytosol_0)
   Genes: (kb|g.1050.peg.2811) or (kb|g.1050.peg.753) or (kb|g.1050.peg.297) or (kb|g.1050.peg.2944)

Genes: kb|g.1050.peg.2524, kb|g.1050.peg.1208, kb|g.1050.peg.321, kb|g.1050.peg.1465, kb|g.1050.peg.2811, kb|g.1050.peg.753, kb|g.1050.peg.297, kb|g.1050.peg.2944, kb|g.1050.peg.441

Subsystem: Propanoate metabolism